# Cardiolipin Biosynthesis CL(16:0/i-16:0/a-17:0/23:0) (SMP0208618)

Organism: Homo sapiens
Category: Metabolite Pathway / Metabolic

## Summary
Cardiolipin (CL) is an important component of the inner mitochondrial membrane where it constitutes about 20% of the total lipid composition. It is essential for the optimal function of numerous enzymes that are involved in mitochondrial energy metabolism (Wikipedia). Cardiolipin biosynthesis occurs mainly in the mitochondria, but there also exists an alternative synthesis route for CDP-diacylglycerol that takes place in the endoplasmic reticulum. This second route may supplement this pathway. All membrane-localized enzymes are coloured dark green in the image. First, dihydroxyacetone phosphate (or glycerone phosphate) from glycolysis is used by the cytosolic enzyme glycerol-3-phosphate dehydrogenase [NAD(+)] to synthesize sn-glycerol 3-phosphate. Second, the mitochondrial outer membrane enzyme glycerol-3-phosphate acyltransferase esterifies an acyl-group to the sn-1 position of sn-glycerol 3-phosphate to form 1-acyl-sn-glycerol 3-phosphate (lysophosphatidic acid or LPA). Third, the enzyme 1-acyl-sn-glycerol-3-phosphate acyltransferase converts LPA into phosphatidic acid (PA or 1,2-diacyl-sn-glycerol 3-phosphate) by esterifying an acyl-group to the sn-2 position of the glycerol backbone. PA is then transferred to the inner mitochondrial membrane to continue cardiolipin synthesis. Fourth, magnesium-dependent phosphatidate cytidylyltransferase catalyzes the conversion of PA into CDP-diacylglycerol. Fifth, CDP-diacylglycerol--glycerol-3-phosphate 3-phosphatidyltransferase synthesizes phosphatidylglycerophosphate (PGP). Sixth, phosphatidylglycerophosphatase and protein-tyrosine phosphatase dephosphorylates PGP to form phosphatidylglycerol (PG). Last, cardiolipin synthase catalyzes the synthesis of cardiolipin by transferring a phosphatidyl group from a second CDP-diacylglycerol to PG. It requires a divalent metal cation cofactor.

## References
PMID 16678169, PMID 21173190, PMID 22409430, PMID 18238778, PMID 16460752, PMID 24549054, PMID 7772607, PMID 14702039, PMID 17974005